One subsystem of Lactobacillus plantarum strain PS128 (Tjmoutinho/Lactobacillus), a genome-scale metabolic model of Lactiplantibacillus plantarum: 3 reactions and 2 genes.
The model file names no subsystems; reactions are grouped by the subsystem or pathway that their identifiers have in BiGG, VMH, KEGG or MetaCyc, so a group may be only a fragment of its pathway.

1. L-3-Aminobutyryl-CoA ammonia-lyase, EC 4.3.1.14
   L-3-Aminobutyryl-CoA <=> NH3 + H+ + Crotonyl-CoA  (cytosol)
   Genes: 1590_._148_._peg_._2786

2. 6-Amino-2-oxohexanoate cyclation
   2-Oxo-6-aminocaproate => H2O + H+ + delta1-Piperideine-2-carboxylate  (cytosol)

3. N2-(D-1-carboxylethyl)-L-lysine:NADP+ oxidoreductase (L-lysine-forming), EC 1.5.1.16
   H2O + NADP + Lysopine <=> NADPH + Pyruvate + L-Lysine + H+  (cytosol)
   Genes: 1590_._148_._peg_._1526

Subsystem: Lysine degradation